One subsystem of Model Exported from COBRA Toolbox (emilpaulitz/PCM), a genome-scale metabolic model of an organism or community that the file does not name: 13 reactions and 8 genes.

reaction | equation | compartment | EC | gene rule | PMID
ATP:L-aspartate 4-phosphotransferase | Adenosine 5-triphosphate + Aspartate + 69.2518 prot_G00134 → Adenosine 5-diphosphate + Aspartyl-4-phosphate | chloroplast | 2.7.2.4 | ATZin9_1G37800 | -
L-Aspartate-4-semialdehyde:NADP+ oxidoreductase (phosphorylating) (reversible) | Nicotinamide adenine dinucleotide phosphate - reduced + H+, proton + Aspartyl-4-phosphate + 0.447453 prot_standard → Nicotinamide adenine dinucleotide phosphate + Orthophosphate + Aspartate 4-semialdehyde | chloroplast | 1.2.1.11 | - | -
Tetrahydrodipicolinate synthase | Pyruvate + Aspartate 4-semialdehyde + 0.0200998 prot_G00570 → H2O, water + H+, proton + (2S,4S)-4-Hydroxy-2,3,4,5-tetrahydrodipicolinate | chloroplast | 4.3.3.7 | ATZin9_2G45490 | -
DAP aminotransferase | H2O, water + Glutamate + H+, proton + 2,3,4,5-Tetrahydrodipicolinate + 0.614898 prot_G01061 → alpha-Ketoglutarate, 2-Oxoglutarate + Diaminopimelate | chloroplast | 2.6.1.83 | ATZin9_4G41060 | -
LL-2,6-diaminoheptanedioate:2-oxoglutarate aminotransferase | alpha-Ketoglutarate, 2-Oxoglutarate + Diaminopimelate + 0.614898 prot_G01061 → H2O, water + Glutamate + H+, proton + 2,3,4,5-Tetrahydrodipicolinate | chloroplast | 2.6.1.83 | ATZin9_4G41060 | -
LL-2,6-diaminoheptanedioate:2-oxoglutarate aminotransferase (reversible) | H2O, water + Glutamate + H+, proton + 2,3,4,5-Tetrahydrodipicolinate + 0.614898 prot_G01061 → alpha-Ketoglutarate, 2-Oxoglutarate + Diaminopimelate | chloroplast | 2.6.1.83 | ATZin9_4G41060 | -
LL-2,6-Diaminoheptanedioate 2-epimerase | Diaminopimelate + 0.070395 prot_G00675 → meso-Diaminopimelate | chloroplast | 5.1.1.7 | ATZin9_3G48910 | -
DAP decarboxylase | H+, proton + meso-Diaminopimelate + 0.79448 prot_G00915 → CO2, carbon dioxide + Lysine | chloroplast | 4.1.1.20 | ATZin9_3G23470 | -
DAP decarboxylase | H+, proton + meso-Diaminopimelate + 0.804402 prot_G01463 → CO2, carbon dioxide + Lysine | chloroplast | 4.1.1.20 | ATZin9_5G20070 | -
LL-2,6-Diaminoheptanedioate 2-epimerase (reversible) | meso-Diaminopimelate + 0.070395 prot_G00675 → Diaminopimelate | chloroplast | 5.1.1.7 | ATZin9_3G48910 | -
L-Aspartate-4-semialdehyde:NADP+ oxidoreductase (phosphorylating) | Nicotinamide adenine dinucleotide phosphate + Orthophosphate + Aspartate 4-semialdehyde + 0.447453 prot_standard → Nicotinamide adenine dinucleotide phosphate - reduced + H+, proton + Aspartyl-4-phosphate | chloroplast | 1.2.1.11 | - | -
ATP:L-aspartate 4-phosphotransferase | Adenosine 5-triphosphate + Aspartate + 42.631 prot_G00761 → Adenosine 5-diphosphate + Aspartyl-4-phosphate | chloroplast | 2.7.2.4 | ATZin9_3G11120 | -
ATP:L-aspartate 4-phosphotransferase | Adenosine 5-triphosphate + Aspartate + 43.3834 prot_G01223 → Adenosine 5-diphosphate + Aspartyl-4-phosphate | chloroplast | 2.7.2.4 | ATZin9_5G21120 | -

Genes: ATZin9_4G41060, ATZin9_3G23470, ATZin9_5G20070, ATZin9_2G45490, ATZin9_1G37800, ATZin9_3G11120, ATZin9_5G21120, ATZin9_3G48910

Subsystem: MetaCyc:L-lysine biosynthesis VI